blankName (saracardoso/Metabolic_Models): Keratan sulfate biosynthesis
Organism: Homo sapiens
59 reactions and 22 genes.

- CMP-N-acetylneuraminate + l2fn2m2masn -> CMP + H+ + keratan sulfate I biosynthesis, precursor 1 in the Golgi apparatus. MAR07335 (EC 2.4.99.6), encoded by ST3GAL4 or ST3GAL3.
- keratan sulfate I biosynthesis, precursor 1 + UDP-N-acetylglucosamine -> H+ + keratan sulfate I biosynthesis, precursor 2 + UDP in the Golgi apparatus. MAR07336, encoded by B3GNT7 or B3GNT2 or B4GAT1 or QTGAL or B3GNT4 or B3GNT8 or B3GNT3.
- keratan sulfate I biosynthesis, precursor 2 + UDP-galactose -> H+ + keratan sulfate I biosynthesis, precursor 3 + UDP in the Golgi apparatus. MAR07337, encoded by B4GALT1 or B4GALT2 or B4GALT5 or B4GALT3.
- keratan sulfate I biosynthesis, precursor 3 + UDP-N-acetylglucosamine -> H+ + keratan sulfate I biosynthesis, precursor 4 + UDP in the Golgi apparatus. MAR07338, encoded by B3GNT7 or B3GNT2 or B4GAT1 or QTGAL or B3GNT4 or B3GNT8 or B3GNT3.
- keratan sulfate I biosynthesis, precursor 4 + PAPS -> H+ + keratan sulfate I biosynthesis, precursor 5 + PAP in the Golgi apparatus. MAR07339 (EC 2.8.2.-), encoded by CHST5 or CHST4 or CHST2 or CHST6.
- keratan sulfate I biosynthesis, precursor 5 + UDP-galactose -> H+ + keratan sulfate I biosynthesis, precursor 6 + UDP in the Golgi apparatus. MAR07340, encoded by B4GALT1 or B4GALT2 or B4GALT5 or B4GALT3.
- keratan sulfate I biosynthesis, precursor 6 + UDP-N-acetylglucosamine -> H+ + keratan sulfate I biosynthesis, precursor 7 + UDP in the Golgi apparatus. MAR07341, encoded by B3GNT7 or B3GNT2 or B4GAT1 or QTGAL or B3GNT4 or B3GNT8 or B3GNT3.
- keratan sulfate I biosynthesis, precursor 7 + PAPS -> H+ + keratan sulfate I biosynthesis, precursor 8 + PAP in the Golgi apparatus. MAR07342 (EC 2.8.2.-), encoded by CHST5 or CHST4 or CHST2 or CHST6.
- keratan sulfate I biosynthesis, precursor 8 + UDP-galactose -> H+ + keratan sulfate I biosynthesis, precursor 9 + UDP in the Golgi apparatus. MAR07343, encoded by B4GALT1 or B4GALT2 or B4GALT5 or B4GALT3.
- keratan sulfate I biosynthesis, precursor 9 + UDP-N-acetylglucosamine -> H+ + keratan sulfate I biosynthesis, precursor 10 + UDP in the Golgi apparatus. MAR07344, encoded by B3GNT7 or B3GNT2 or B4GAT1 or QTGAL or B3GNT4 or B3GNT8 or B3GNT3.
- keratan sulfate I biosynthesis, precursor 10 + PAPS -> H+ + keratan sulfate I biosynthesis, precursor 11 + PAP in the Golgi apparatus. MAR07345 (EC 2.8.2.-), encoded by CHST5 or CHST4 or CHST2 or CHST6.
- keratan sulfate I biosynthesis, precursor 11 + UDP-galactose -> H+ + keratan sulfate I biosynthesis, precursor 12 + UDP in the Golgi apparatus. MAR07346, encoded by B4GALT1 or B4GALT2 or B4GALT5 or B4GALT3.
- keratan sulfate I biosynthesis, precursor 12 + UDP-N-acetylglucosamine -> H+ + keratan sulfate I biosynthesis, precursor 13 + UDP in the Golgi apparatus. MAR07347, encoded by B3GNT7 or B3GNT2 or B4GAT1 or QTGAL or B3GNT4 or B3GNT8 or B3GNT3.
- keratan sulfate I biosynthesis, precursor 13 + PAPS -> H+ + keratan sulfate I biosynthesis, precursor 14 + PAP in the Golgi apparatus. MAR07348 (EC 2.8.2.-), encoded by CHST5 or CHST4 or CHST2 or CHST6.
- keratan sulfate I biosynthesis, precursor 14 + UDP-galactose -> H+ + keratan sulfate I biosynthesis, precursor 15 + UDP in the Golgi apparatus. MAR07349, encoded by B4GALT1 or B4GALT2 or B4GALT5 or B4GALT3.
- keratan sulfate I biosynthesis, precursor 15 + UDP-N-acetylglucosamine -> H+ + keratan sulfate I biosynthesis, precursor 16 + UDP in the Golgi apparatus. MAR07350, encoded by B3GNT7 or B3GNT2 or B4GAT1 or QTGAL or B3GNT4 or B3GNT8 or B3GNT3.
- keratan sulfate I biosynthesis, precursor 16 + PAPS -> H+ + keratan sulfate I biosynthesis, precursor 17 + PAP in the Golgi apparatus. MAR07351 (EC 2.8.2.-), encoded by CHST5 or CHST4 or CHST2 or CHST6.
- keratan sulfate I biosynthesis, precursor 17 + UDP-galactose -> H+ + keratan sulfate I biosynthesis, precursor 18 + UDP in the Golgi apparatus. MAR07352, encoded by B4GALT1 or B4GALT2 or B4GALT5 or B4GALT3.
- keratan sulfate I biosynthesis, precursor 18 + UDP-N-acetylglucosamine -> H+ + keratan sulfate I biosynthesis, precursor 19 + UDP in the Golgi apparatus. MAR07353, encoded by B3GNT7 or B3GNT2 or B4GAT1 or QTGAL or B3GNT4 or B3GNT8 or B3GNT3.
- keratan sulfate I biosynthesis, precursor 19 + PAPS -> H+ + keratan sulfate I biosynthesis, precursor 20 + PAP in the Golgi apparatus. MAR07354 (EC 2.8.2.-), encoded by CHST5 or CHST4 or CHST2 or CHST6.
- keratan sulfate I biosynthesis, precursor 20 + UDP-galactose -> H+ + keratan sulfate I biosynthesis, precursor 21 + UDP in the Golgi apparatus. MAR07355, encoded by B4GALT1 or B4GALT2 or B4GALT5 or B4GALT3.
- keratan sulfate I biosynthesis, precursor 21 + UDP-N-acetylglucosamine -> H+ + keratan sulfate I biosynthesis, precursor 22 + UDP in the Golgi apparatus. MAR07356, encoded by B3GNT7 or B3GNT2 or B4GAT1 or QTGAL or B3GNT4 or B3GNT8 or B3GNT3.
- keratan sulfate I biosynthesis, precursor 22 + PAPS -> H+ + keratan sulfate I biosynthesis, precursor 23 + PAP in the Golgi apparatus. MAR07357 (EC 2.8.2.-), encoded by CHST5 or CHST4 or CHST2 or CHST6.
- keratan sulfate I biosynthesis, precursor 23 + UDP-galactose -> H+ + keratan sulfate I biosynthesis, precursor 24 + UDP in the Golgi apparatus. MAR07358, encoded by B4GALT1 or B4GALT2 or B4GALT5 or B4GALT3.
- keratan sulfate I biosynthesis, precursor 24 + UDP-N-acetylglucosamine -> H+ + keratan sulfate I biosynthesis, precursor 25 + UDP in the Golgi apparatus. MAR07359, encoded by B3GNT7 or B3GNT2 or B4GAT1 or QTGAL or B3GNT4 or B3GNT8 or B3GNT3.
- keratan sulfate I biosynthesis, precursor 25 + PAPS -> H+ + keratan sulfate I biosynthesis, precursor 26 + PAP in the Golgi apparatus. MAR07360 (EC 2.8.2.-), encoded by CHST5 or CHST4 or CHST2 or CHST6.
- keratan sulfate I biosynthesis, precursor 26 + UDP-galactose -> H+ + keratan sulfate I biosynthesis, precursor 27 + UDP in the Golgi apparatus. MAR07361, encoded by B4GALT1 or B4GALT2 or B4GALT5 or B4GALT3.
- keratan sulfate I biosynthesis, precursor 27 + UDP-N-acetylglucosamine -> H+ + keratan sulfate I biosynthesis, precursor 28 + UDP in the Golgi apparatus. MAR07362, encoded by B3GNT7 or B3GNT2 or B4GAT1 or QTGAL or B3GNT4 or B3GNT8 or B3GNT3.
- keratan sulfate I biosynthesis, precursor 28 + PAPS -> H+ + keratan sulfate I biosynthesis, precursor 29 + PAP in the Golgi apparatus. MAR07363 (EC 2.8.2.-), encoded by CHST5 or CHST4 or CHST2 or CHST6.
- keratan sulfate I biosynthesis, precursor 29 + UDP-galactose -> H+ + keratan sulfate I biosynthesis, precursor 30 + UDP in the Golgi apparatus. MAR07364, encoded by B4GALT1 or B4GALT2 or B4GALT5 or B4GALT3.
- keratan sulfate I biosynthesis, precursor 30 + UDP-N-acetylglucosamine -> H+ + keratan sulfate I biosynthesis, precursor 31 + UDP in the Golgi apparatus. MAR07365, encoded by B3GNT7 or B3GNT2 or B4GAT1 or QTGAL or B3GNT4 or B3GNT8 or B3GNT3.
- keratan sulfate I biosynthesis, precursor 31 + PAPS -> H+ + keratan sulfate I biosynthesis, precursor 32 + PAP in the Golgi apparatus. MAR07366 (EC 2.8.2.-), encoded by CHST5 or CHST4 or CHST2 or CHST6.
- keratan sulfate I biosynthesis, precursor 32 + UDP-galactose -> H+ + keratan sulfate I biosynthesis, precursor 33 + UDP in the Golgi apparatus. MAR07367, encoded by B4GALT1 or B4GALT2 or B4GALT5 or B4GALT3.
- keratan sulfate I biosynthesis, precursor 33 + UDP-N-acetylglucosamine -> H+ + keratan sulfate I biosynthesis, precursor 34 + UDP in the Golgi apparatus. MAR07368, encoded by B3GNT7 or B3GNT2 or B4GAT1 or QTGAL or B3GNT4 or B3GNT8 or B3GNT3.
- keratan sulfate I biosynthesis, precursor 34 + PAPS -> H+ + keratan sulfate I biosynthesis, precursor 35 + PAP in the Golgi apparatus. MAR07369 (EC 2.8.2.-), encoded by CHST5 or CHST4 or CHST2 or CHST6.
- keratan sulfate I biosynthesis, precursor 35 + UDP-galactose -> H+ + keratan sulfate I biosynthesis, precursor 36 + UDP in the Golgi apparatus. MAR07370, encoded by B4GALT1 or B4GALT2 or B4GALT5 or B4GALT3.
- keratan sulfate I biosynthesis, precursor 36 + PAPS -> H+ + keratan sulfate I + PAP in the Golgi apparatus. MAR07371 (EC 2.8.2.17, 2.8.2.21), encoded by CHST3 or CHST7 or CHST1.
- CMP-N-acetylneuraminate + core 2 -> CMP + H+ + keratan sulfate II biosynthesis, precursor 1 in the Golgi apparatus. MAR07442 (EC 2.4.99.4), encoded by ST3GAL1 or ST3GAL4 or ST3GAL2. Closed in the default model.
- keratan sulfate II biosynthesis, precursor 1 + UDP-galactose -> H+ + keratan sulfate II biosynthesis, precursor 2 + UDP in the Golgi apparatus. MAR07443, encoded by B4GALT1 or B4GALT2 or B4GALT5 or B4GALT3. Closed in the default model.
- keratan sulfate II biosynthesis, precursor 2 + UDP-N-acetylglucosamine -> H+ + keratan sulfate II biosynthesis, precursor 3 + UDP in the Golgi apparatus. MAR07444, encoded by B3GNT7 or B3GNT2 or B4GAT1 or QTGAL or B3GNT4 or B3GNT8 or B3GNT3. Closed in the default model.
- keratan sulfate II biosynthesis, precursor 3 + UDP-galactose -> H+ + keratan sulfate II biosynthesis, precursor 4 + UDP in the Golgi apparatus. MAR07445, encoded by B4GALT1 or B4GALT2 or B4GALT5 or B4GALT3. Closed in the default model.
- keratan sulfate II biosynthesis, precursor 4 + UDP-N-acetylglucosamine -> H+ + keratan sulfate II biosynthesis, precursor 5 + UDP in the Golgi apparatus. MAR07446, encoded by B3GNT7 or B3GNT2 or B4GAT1 or QTGAL or B3GNT4 or B3GNT8 or B3GNT3. Closed in the default model.
- keratan sulfate II biosynthesis, precursor 5 + PAPS -> H+ + keratan sulfate II biosynthesis, precursor 6 + PAP in the Golgi apparatus. MAR07447 (EC 2.8.2.-), encoded by CHST5 or CHST4 or CHST2 or CHST6. Closed in the default model.
- keratan sulfate II biosynthesis, precursor 6 + UDP-galactose -> H+ + keratan sulfate II biosynthesis, precursor 7 + UDP in the Golgi apparatus. MAR07448, encoded by B4GALT1 or B4GALT2 or B4GALT5 or B4GALT3. Closed in the default model.
- keratan sulfate II biosynthesis, precursor 7 + UDP-N-acetylglucosamine -> H+ + keratan sulfate II biosynthesis, precursor 8 + UDP in the Golgi apparatus. MAR07449, encoded by B3GNT7 or B3GNT2 or B4GAT1 or QTGAL or B3GNT4 or B3GNT8 or B3GNT3. Closed in the default model.
- keratan sulfate II biosynthesis, precursor 8 + PAPS -> H+ + keratan sulfate II biosynthesis, precursor 9 + PAP in the Golgi apparatus. MAR07450 (EC 2.8.2.-), encoded by CHST5 or CHST4 or CHST2 or CHST6. Closed in the default model.
- keratan sulfate II biosynthesis, precursor 9 + UDP-galactose -> H+ + keratan sulfate II biosynthesis, precursor 10 + UDP in the Golgi apparatus. MAR07451, encoded by B4GALT1 or B4GALT2 or B4GALT5 or B4GALT3. Closed in the default model.
- keratan sulfate II biosynthesis, precursor 10 + PAPS -> H+ + keratan sulfate II (core 2-linked) + PAP in the Golgi apparatus. MAR07452 (EC 2.8.2.17, 2.8.2.21), encoded by CHST3 or CHST7 or CHST1. Closed in the default model.
- core 4 + 2 UDP-galactose -> 2 H+ + keratan sulfate II (core 4-linked), biosynthesis, precursor 1 + 2 UDP in the Golgi apparatus. MAR07471, encoded by B4GALT1 or B4GALT2 or B4GALT5 or B4GALT3. Closed in the default model.
- CMP-N-acetylneuraminate + keratan sulfate II (core 4-linked), biosynthesis, precursor 1 -> CMP + H+ + keratan sulfate II (core 4-linked), biosynthesis, precursor 2 in the Golgi apparatus. MAR07472 (EC 2.4.99.4), encoded by ST3GAL1 or ST3GAL4 or ST3GAL2. Closed in the default model.
- keratan sulfate II (core 4-linked), biosynthesis, precursor 2 + UDP-N-acetylglucosamine -> H+ + keratan sulfate II (core 4-linked), biosynthesis, precursor 3 + UDP in the Golgi apparatus. MAR07473, encoded by B3GNT7 or B3GNT2 or B4GAT1 or QTGAL or B3GNT4 or B3GNT8 or B3GNT3. Closed in the default model.
- keratan sulfate II (core 4-linked), biosynthesis, precursor 3 + UDP-galactose -> H+ + keratan sulfate II (core 4-linked), biosynthesis, precursor 4 + UDP in the Golgi apparatus. MAR07474, encoded by B4GALT1 or B4GALT2 or B4GALT5 or B4GALT3. Closed in the default model.
- keratan sulfate II (core 4-linked), biosynthesis, precursor 4 + UDP-N-acetylglucosamine -> H+ + keratan sulfate II (core 4-linked), biosynthesis, precursor 5 + UDP in the Golgi apparatus. MAR07475, encoded by B3GNT7 or B3GNT2 or B4GAT1 or QTGAL or B3GNT4 or B3GNT8 or B3GNT3. Closed in the default model.
- keratan sulfate II (core 4-linked), biosynthesis, precursor 5 + PAPS -> H+ + keratan sulfate II (core 4-linked), biosynthesis, precursor 6 + PAP in the Golgi apparatus. MAR07476 (EC 2.8.2.-), encoded by CHST5 or CHST4 or CHST2 or CHST6. Closed in the default model.
- keratan sulfate II (core 4-linked), biosynthesis, precursor 6 + UDP-galactose -> H+ + keratan sulfate II (core 4-linked), biosynthesis, precursor 7 + UDP in the Golgi apparatus. MAR07477, encoded by B4GALT1 or B4GALT2 or B4GALT5 or B4GALT3. Closed in the default model.
- keratan sulfate II (core 4-linked), biosynthesis, precursor 7 + UDP-N-acetylglucosamine -> H+ + keratan sulfate II (core 4-linked), biosynthesis, precursor 8 + UDP in the Golgi apparatus. MAR07478, encoded by B3GNT7 or B3GNT2 or B4GAT1 or QTGAL or B3GNT4 or B3GNT8 or B3GNT3. Closed in the default model.
- keratan sulfate II (core 4-linked), biosynthesis, precursor 8 + PAPS -> H+ + keratan sulfate II (core 4-linked), biosynthesis, precursor 9 + PAP in the Golgi apparatus. MAR07479 (EC 2.8.2.-), encoded by CHST5 or CHST4 or CHST2 or CHST6. Closed in the default model.
- keratan sulfate II (core 4-linked), biosynthesis, precursor 9 + UDP-galactose -> H+ + keratan sulfate II (core 4-linked), biosynthesis, precursor 10 + UDP in the Golgi apparatus. MAR07480, encoded by B4GALT1 or B4GALT2 or B4GALT5 or B4GALT3. Closed in the default model.
- keratan sulfate II (core 4-linked), biosynthesis, precursor 10 + PAPS -> H+ + keratan sulfate II (core 4-linked) + PAP in the Golgi apparatus. MAR07481 (EC 2.8.2.17, 2.8.2.21), encoded by CHST3 or CHST7 or CHST1. Closed in the default model.

Genes: ST3GAL4, ST3GAL3, B3GNT7, B3GNT2, B4GAT1, QTGAL, B3GNT4, B3GNT8, B3GNT3, B4GALT1, B4GALT2, B4GALT5, B4GALT3, CHST5, CHST4, CHST2, CHST6, CHST3, CHST7, CHST1, ST3GAL1, ST3GAL2